Aromatic Acid Breakdown in Cronobacter sakazakii ATCC 29544
Subsystem of EMBL GEMs Cronobacter sakazakii ATCC 29544, a genome-scale metabolic model of Cronobacter sakazakii ATCC 29544. It holds 3 reactions and 10 genes.
The model file names no subsystems; reactions are grouped by the subsystem or pathway that their identifiers have in BiGG, VMH, KEGG or MetaCyc, so a group may be only a fragment of its pathway.

- H+ [periplasm] + 3 Hydroxyphenylacetic acid [periplasm] → H+ [cytosol] + 3 Hydroxyphenylacetic acid [cytosol]. HPA permease, encoded by CsakCS931_RS15930 [WP_004385989_1] or CsakCS931_RS17685 [WP_007899739_1].
- H+ + NADH + O2 + 3 Hydroxyphenylacetic acid → H2O + NAD+ + 3-4-Dihydroxyphenylacetate in the cytosol. HPA monooxygenase (EC 1.14.14.9), encoded by thiD [WP_007903000_1] and thiM [WP_029039288_1].
- Phenylacetic acid [extracellular space] ⇌ Phenylacetic acid [periplasm]. Phenylacetic acid transport via outer membrane porin, encoded by ompC [WP_004385347_1] or CsakCS931_RS02425 [WP_004387479_1] or ompF [WP_007849025_1] or WP_007891783.1 or mak [WP_007902243_1] or WP_029039560.1.

Genes: CsakCS931_RS15930, CsakCS931_RS17685, thiD, thiM, ompC, CsakCS931_RS02425, ompF, WP_007891783.1, mak, WP_029039560.1